# De Novo Triacylglycerol Biosynthesis TG(i-20:0/i-17:0/8:0) (PW165893)

Organism: Bos taurus
Category: Metabolic
Propagated by homology from PW041420

## Description
A triglyceride (TG, triacylglycerol, TAG, or triacylglyceride) is an ester derived from glycerol and three fatty acids. Triglycerides are the main constituents of body fat in humans and other animals, as well as vegetable fat. They are also present in the blood to enable the bidirectional transference of adipose fat and blood glucose from the liver, and are a major component of human skin oils. (Wikipedia) De novo biosynthesis of triglycerides is also known as the phosphatidic acid pathway, and it is mainly associated with the liver and adipose tissue. All membrane-localized enzymes are coloured dark green in the image. First, dihydroxyacetone phosphate (or glycerone phosphate) from glycolysis is used by the cytosolic enzyme glycerol-3-phosphate dehydrogenase [NAD(+)] to synthesize sn-glycerol 3-phosphate. Second, the mitochondrial outer membrane enzyme glycerol-3-phosphate acyltransferase esterifies an acyl-group to the sn-1 position of sn-glycerol 3-phosphate to form 1-acyl-sn-glycerol 3-phosphate (lysophosphatidic acid or LPA). The next three steps are localized to the endoplasmic reticulum membrane. The enzyme 1-acyl-sn-glycerol-3-phosphate acyltransferase converts LPA into phosphatidic acid (1,2-diacyl-sn-glycerol 3-phosphate) by esterifying an acyl-group to the sn-2 position of the glycerol backbone. Next, magnesium-dependent phosphatidate phosphatase catalyzes the conversion of phosphatidic acid into diacylglycerol. Last, the enzyme diacylglycerol O-acyltransferase synthesizes triacylglycerol from diacylglycerol and a fatty acyl-CoA.

## Proteins
Glycerol-3-phosphate dehydrogenase [NAD(+)], cytoplasmic (GPD1, Q5EA88)

## Metabolites
Coenzyme A; DG(i-20:0/i-17:0/0:0); Dihydroxyacetone phosphate; Glycerol 3-phosphate; Hydrogen Ion; Isoeicosanoyl-CoA; Isoheptadecanoyl-CoA; LysoPA(i-20:0/0:0); NAD; NADH; Octanoyl-CoA; PA(i-20:0/i-17:0); Phosphate; TG(i-20:0/i-17:0/8:0); Water

## Reactions among these elements
1. Dihydroxyacetone phosphate + NADH => Glycerol 3-phosphate + NAD; catalyst: Glycerol-3-phosphate dehydrogenase [NAD(+)], cytoplasmic (GPD1)
2. Isoeicosanoyl-CoA + Glycerol 3-phosphate => Coenzyme A + LysoPA(i-20:0/0:0); catalyst: Glycerol-3-phosphate acyltransferase (GNPAT)
3. LysoPA(i-20:0/0:0) + Isoheptadecanoyl-CoA => Coenzyme A + PA(i-20:0/i-17:0); catalyst: 1-Acyl-sn-glycerol-3-phosphate acyltransferase (AGPAT1)
4. PA(i-20:0/i-17:0) + Water => DG(i-20:0/i-17:0/0:0) + Phosphate; catalyst: Phosphatidate phosphatase
5. DG(i-20:0/i-17:0/0:0) + Octanoyl-CoA => TG(i-20:0/i-17:0/8:0) + Coenzyme A; catalyst: Diacylglycerol O-acyltransferase